# Cardiolipin Biosynthesis CL(a-13:0/a-17:0/a-25:0/i-19:0) (SMP0044391, PW045295)

Organism: Homo sapiens
Category: Disease

## Summary
Cardiolipin (CL) is an important component of the inner mitochondrial membrane where it constitutes about 20% of the total lipid composition. It is essential for the optimal function of numerous enzymes that are involved in mitochondrial energy metabolism. (Wikipedia) Cardiolipin biosynthesis occurs mainly in the mitochondria, but there also exists an alternative synthesis route for CDP-diacylglycerol that takes place in the endoplasmic reticulum. This second route may supplement this pathway. All membrane-localized enzymes are coloured dark green in the image. First, dihydroxyacetone phosphate (or glycerone phosphate) from glycolysis is used by the cytosolic enzyme glycerol-3-phosphate dehydrogenase [NAD(+)] to synthesize sn-glycerol 3-phosphate. Second, the mitochondrial outer membrane enzyme glycerol-3-phosphate acyltransferase esterifies an acyl-group to the sn-1 position of sn-glycerol 3-phosphate to form 1-acyl-sn-glycerol 3-phosphate (lysophosphatidic acid or LPA). Third, the enzyme 1-acyl-sn-glycerol-3-phosphate acyltransferase converts LPA into phosphatidic acid (PA or 1,2-diacyl-sn-glycerol 3-phosphate) by esterifying an acyl-group to the sn-2 position of the glycerol backbone. PA is then transferred to the inner mitochondrial membrane to continue cardiolipin synthesis. Fourth, magnesium-dependent phosphatidate cytidylyltransferase catalyzes the conversion of PA into CDP-diacylglycerol. Fifth, CDP-diacylglycerol--glycerol-3-phosphate 3-phosphatidyltransferase synthesizes phosphatidylglycerophosphate (PGP). Sixth, phosphatidylglycerophosphatase and protein-tyrosine phosphatase dephosphorylates PGP to form phosphatidylglycerol (PG). Last, cardiolipin synthase catalyzes the synthesis of cardiolipin by transferring a phosphatidyl group from a second CDP-diacylglycerol to PG. It requires a divalent metal cation cofactor. Newly synthesized cardiolipins undergo remodeling, a process carried out by the enzyme tafazzin. A mutated tafazzin gene disrupts this post-synthetic remodeling and causes Barth syndrome (BTHS), an X-linked human disease (PMID: 16973164). BTHS patients seem to lack acyl specificity and consequently, many potential cardiolipin species can exist (PMID: 16226238).

## Reactions
1. NADH + Dihydroxyacetone phosphate + Hydrogen Ion => NAD + Glycerol 3-phosphate; catalysed by Glycerol-3-phosphate dehydrogenase [NAD(+)], cytoplasmic (GPD1)
2. Anteisotridecanoyl-CoA + Glycerol 3-phosphate => Coenzyme A + LPA(a-13:0/0:0); catalysed by Glycerol-3-phosphate acyltransferase 1, mitochondrial (GPAM)
3. Anteisoheptadecanoyl-CoA + LPA(a-13:0/0:0) => Coenzyme A + PA(a-13:0/a-17:0); catalysed by 1-acyl-sn-glycerol-3-phosphate acyltransferase epsilon (AGPAT5)
4. Cytidine triphosphate + PA(a-13:0/a-17:0) => CDP-DG(a-13:0/a-17:0) + Pyrophosphate; catalysed by Phosphatidate cytidylyltransferase 2 (CDS2); EC 2.7.7.41
5. CDP-DG(a-13:0/a-17:0) + Glycerol 3-phosphate => Cytidine monophosphate + PGP(a-13:0/a-17:0); catalysed by CDP-diacylglycerol--glycerol-3-phosphate 3-phosphatidyltransferase, mitochondrial (PGS1); EC 2.7.8.5
6. Water + PGP(a-13:0/a-17:0) => PG(a-13:0/a-17:0) + Phosphate; catalysed by Phosphatidylglycerophosphatase and protein-tyrosine phosphatase 1 (PTPMT1)
7. PG(a-13:0/a-17:0) + CDP-DG(a-25:0/i-19:0) => Cytidine monophosphate + CL(a-13:0/a-17:0/a-25:0/i-19:0); catalysed by Cardiolipin synthase (CRLS1)

## Linked pathways
Glycolysis via Dihydroxyacetone phosphate

## Proteins
Phosphatidate cytidylyltransferase 2 (CDS2, O95674); Cardiolipin synthase (CRLS1, Q9UJA2); CDP-diacylglycerol--glycerol-3-phosphate 3-phosphatidyltransferase, mitochondrial (PGS1, Q32NB8); Glycerol-3-phosphate acyltransferase 1, mitochondrial (GPAM, Q9HCL2); Glycerol-3-phosphate dehydrogenase [NAD(+)], cytoplasmic (GPD1, P21695); Phosphatidylglycerophosphatase and protein-tyrosine phosphatase 1 (PTPMT1, Q8WUK0); 1-acyl-sn-glycerol-3-phosphate acyltransferase epsilon (AGPAT5, Q9NUQ2)

## Metabolites
Anteisoheptadecanoyl-CoA; Anteisotridecanoyl-CoA; CDP-DG(a-13:0/a-17:0); CDP-DG(a-25:0/i-19:0); CL(a-13:0/a-17:0/a-25:0/i-19:0); Coenzyme A; Cytidine monophosphate; Cytidine triphosphate; Dihydroxyacetone phosphate; Glycerol 3-phosphate; Hydrogen Ion; LPA(a-13:0/0:0); NAD; NADH; PA(a-13:0/a-17:0); PG(a-13:0/a-17:0); PGP(a-13:0/a-17:0); Phosphate; Pyrophosphate; Water

## References
PMID 16678169, PMID 21173190, PMID 22409430, PMID 18238778, PMID 16460752, PMID 24549054, PMID 7772607, PMID 14702039, PMID 17974005